Reactions with no subsystem in Paracoccus denitrificans (part 2 of 3)
Subsystem of Paracoccus_lumpedNitrification_completeMedia (Riemer1818/cattlelyst_models_2021), a genome-scale metabolic model of Paracoccus denitrificans. It holds 373 reactions and 330 genes.

- => DNA replication in the cytosol_0. DNA replication, encoded by fig|266.10.peg.3674 and fig|266.10.peg.4205 and fig|266.10.peg.2244 and fig|266.10.peg.1587 and fig|266.10.peg.1935 and unknown gene and fig|266.10.peg.1480 and unknown gene and fig|266.10.peg.1479 and fig|266.10.peg.2386 and unknown gene and (fig|266.10.peg.3675 or fig|266.10.peg.6) and fig|266.10.peg.1330 and unknown gene and fig|266.10.peg.3189 and unknown genes and (fig|266.10.peg.560 or fig|266.10.peg.496 or fig|266.10.peg.4514 or fig|266.10.peg.3822) and fig|266.10.peg.2500 and unknown genes and fig|266.10.peg.4337 and unknown gene.
- ATP + Guanidinoethyl methyl phosphate <=> ADP + H+ + N'-Phosphoguanidinoethyl methyl phosphate in the cytosol_0. ATP:guanidinoethyyl-methyl-phosphate phosphotransferase (EC 2.7.3.7), encoded by fig|266.10.peg.3878 or fig|266.10.peg.3154.
- H2O + ATP + GTP + Sulfate <=> Phosphate + PPi + GDP + H+ + APS in the cytosol_0. Sulfate adenyltransferase, encoded by fig|266.10.peg.3549 and fig|266.10.peg.3548.
- APS + trdrd => AMP + H+ + Sulfite + trdox in the cytosol_0. AMP sulfite thioredoxin disulfide oxidoreductaseadenosine 5 phosphosulfate forming (EC 1.8.4.10), encoded by fig|266.10.peg.4202 and unknown gene.
- Succinylbenzoyl-CoA => CoA + 1-4-Dihydroxy-2-naphthoate in the cytosol_0. O-Succinylbenzoyl-CoA 1,4-dihydroxy-2-naphthoate-lyase (EC 4.1.3.36), encoded by fig|266.10.peg.3197.
- ATP + H+ + ribose-5-phosphate <=> ADP + Ribose 1,5-bisphosphate in the cytosol_0. ATP:D-ribose-5-phosphate 1-phosphotransferase (EC 2.7.1.18), encoded by fig|266.10.peg.1605.
- H2O + 1-Acyl-sn-glycero-3-phosphoethanolamine hexadec-9-enoyl <=> H+ + Glycerophosphoethanolamine + hexadecenoate in the cytosol_0. Lysophospholipase L1 (2-acylglycerophosphoethanolamine, n-C16:1) (periplasm) (EC 3.1.1.5), encoded by fig|266.10.peg.1517.
- H2O + 2-Acyl-sn-glycero-3-phosphoethanolamine dodecanoyl <=> H+ + Glycerophosphoethanolamine + ddca in the cytosol_0. Lysophospholipase L2 (2-acylglycerophosphoethanolamine, n-C12:0) (EC 3.1.1.5), encoded by fig|266.10.peg.1517.
- H2O + L-2-Lysophosphatidylethanolamine <=> H+ + Glycerophosphoethanolamine + octadecenoate in the cytosol_0. Lysophospholipase L1 (2-acylglycerophosphoethanolamine, n-C18:1) (periplasm) (EC 3.1.1.5), encoded by fig|266.10.peg.1517.
- H2O + 2-Acyl-sn-glycero-3-phosphoethanolamine (n-C16:0) <=> H+ + Palmitate + Glycerophosphoethanolamine in the cytosol_0. Lysophospholipase L2 (2-acylglycerophosphoethanolamine, n-C16:0) (EC 3.1.1.5), encoded by fig|266.10.peg.1517.
- H2O + 1-hexadecanoyl-sn-glycerol 3-phosphate <=> 2 H+ + Glycerol-3-phosphate + Palmitate in the cytosol_0. Lysophospholipase L1 (2-acylglycerophosphotidate, n-C16:0) (periplasm) (EC 3.1.1.5), encoded by fig|266.10.peg.1517.
- Glycerol-3-phosphate + CDP-1,2-diisopentadecanoylglycerol <=> CMP + Diisopentadecanoylphosphatidylglycerophosphate in the cytosol_0. isopentadecanoyl-CDPdiacylglycerol:sn-glycerol-3-phosphate 3-phosphatidyltransferase (EC 2.7.8.5), encoded by fig|266.10.peg.5122.
- H2O + Diisopentadecanoylphosphatidylglycerophosphate => Phosphate + H+ + Diisopentadecanoylphosphatidylglycerol in the cytosol_0. isopentadecanoyl-Phosphatidylglycerophosphate phosphohydrolase (EC 3.1.3.27), encoded by fig|266.10.peg.2860.
- H2O + 2-dodecanoyl-sn-glycerol 3-phosphate <=> 2 H+ + Glycerol-3-phosphate + ddca in the cytosol_0. Lysophospholipase L2 (2-acylglycerophosphotidate, n-C12:0) (EC 3.1.1.5), encoded by fig|266.10.peg.1517.
- H2O + 1-dodecanoyl-sn-glycerol 3-phosphate <=> H+ + Glycerol-3-phosphate + ddca in the cytosol_0. Lysophospholipase L1 (2-acylglycerophosphotidate, n-C12:0) (periplasm) (EC 3.1.1.5), encoded by fig|266.10.peg.1517.
- H2O + 2-octadec-11-enoyl-sn-glycerol 3-phosphate <=> 2 H+ + Glycerol-3-phosphate + octadecenoate in the cytosol_0. Lysophospholipase L2 (2-acylglycerophosphotidate, n-C18:1) (EC 3.1.1.5), encoded by fig|266.10.peg.1517.
- H2O + 1-octadec-11-enoyl-sn-glycerol 3-phosphate <=> 2 H+ + Glycerol-3-phosphate + octadecenoate in the cytosol_0. Lysophospholipase L1 (2-acylglycerophosphotidate, n-C18:1) (periplasm) (EC 3.1.1.5), encoded by fig|266.10.peg.1517.
- Glycerol-3-phosphate + CDP-1,2-dianteisopentadecanoylglycerol <=> CMP + Dianteisopentadecanoylphosphatidylglycerophosphate in the cytosol_0. anteisopentadecanoyl-CDPdiacylglycerol:sn-glycerol-3-phosphate 3-phosphatidyltransferase (EC 2.7.8.5), encoded by fig|266.10.peg.5122.
- H2O + Dianteisopentadecanoylphosphatidylglycerophosphate => Phosphate + H+ + Dianteisopentadecanoylphosphatidylglycerol in the cytosol_0. anteisopentadecanoyl-Phosphatidylglycerophosphate phosphohydrolase (EC 3.1.3.27), encoded by fig|266.10.peg.2860.
- Glycerol-3-phosphate + CDP-1,2-dihexadecanoylglycerol <=> CMP + Phosphatidylglycerophosphate dihexadecanoyl in the cytosol_0. Phosphatidylglycerol synthase (n-C16:0) (EC 2.7.8.5), encoded by fig|266.10.peg.5122.
- H2O + Phosphatidylglycerophosphate dihexadecanoyl => Phosphate + H+ + Phosphatidylglycerol dihexadecanoyl in the cytosol_0. phosphatidylglycerol phosphate phosphatase (n-C16:0) (EC 3.1.3.27), encoded by fig|266.10.peg.2860.
- Glycerol-3-phosphate + CDP-1,2-dioctadec-11-enoylglycerol <=> CMP + Phosphatidylglycerophosphate dioctadec-11-enoyl in the cytosol_0. Phosphatidylglycerol synthase (n-C18:1) (EC 2.7.8.5), encoded by fig|266.10.peg.5122.
- H2O + Phosphatidylglycerophosphate dioctadec-11-enoyl => Phosphate + H+ + Phosphatidylglycerol dioctadec-11-enoyl in the cytosol_0. phosphatidylglycerol phosphate phosphatase (n-C18:1) (EC 3.1.3.27), encoded by fig|266.10.peg.2860.
- H2O + 2-octadecanoyl-sn-glycerol 3-phosphate <=> 2 H+ + Glycerol-3-phosphate + ocdca in the cytosol_0. Lysophospholipase L2 (2-acylglycerophosphotidate, n-C18:0) (EC 3.1.1.5), encoded by fig|266.10.peg.1517.
- H2O + 1-octadecanoyl-sn-glycerol 3-phosphate <=> H+ + Glycerol-3-phosphate + ocdca in the cytosol_0. Lysophospholipase L1 (2-acylglycerophosphotidate, n-C18:0) (periplasm) (EC 3.1.1.5), encoded by fig|266.10.peg.1517.
- Glycerol-3-phosphate + CDP-1,2-diisohexadecanoylglycerol <=> CMP + Diisohexadecanoylphosphatidylglycerophosphate in the cytosol_0. isohexadecanoyl-CDPdiacylglycerol:sn-glycerol-3-phosphate 3-phosphatidyltransferase (EC 2.7.8.5), encoded by fig|266.10.peg.5122.
- H2O + Diisohexadecanoylphosphatidylglycerophosphate => Phosphate + H+ + Diisohexadecanoylphosphatidylglycerol in the cytosol_0. isohexadecanoyl-Phosphatidylglycerophosphate phosphohydrolase (EC 3.1.3.27), encoded by fig|266.10.peg.2860.
- H2O + 2-hexadec-9-enoyl-sn-glycerol 3-phosphate <=> 2 H+ + Glycerol-3-phosphate + hexadecenoate in the cytosol_0. Lysophospholipase L2 (2-acylglycerophosphotidate, n-C16:1) (EC 3.1.1.5), encoded by fig|266.10.peg.1517.
- Glycerol-3-phosphate + Menaquinone 8 => Glycerone-phosphate + Menaquinol 8 in the cytosol_0. glycerol-3-phosphate dehydrogenase (menaquinone-8) (EC 1.1.99.5), encoded by fig|266.10.peg.3547.
- H2O + Glycerone-phosphate => Phosphate + Glycerone in the cytosol_0. Glycerone phosphate phosphohydrolase (alkaline optimum) (EC 3.1.3.1, 3.1.3.2), encoded by fig|266.10.peg.632.
- Fumarate + Menaquinol 8 <=> Succinate + Menaquinone 8 in the cytosol_0. fumarate reductase (EC 1.3.99.1), encoded by fig|266.10.peg.4111 or unknown genes and fig|266.10.peg.4110 and unknown genes and (fig|266.10.peg.5208 or fig|266.10.peg.4109)) or ((fig|266.10.peg.5209 or fig|266.10.peg.4114) and fig|266.10.peg.4111).
- Fumarate + 2-Demethylmenaquinol 8 <=> Succinate + 2-Demethylmenaquinone 8 in the cytosol_0. fumarate reductase (EC 1.3.99.1), encoded by fig|266.10.peg.4111 or unknown genes and fig|266.10.peg.4110 and (fig|266.10.peg.4109 or fig|266.10.peg.5208) and unknown gene) or (fig|266.10.peg.4111 and (fig|266.10.peg.4114 or fig|266.10.peg.5209)).
- Glycolate + 2-Demethylmenaquinone 8 => Glyoxalate + 2-Demethylmenaquinol 8 in the cytosol_0. Glycolate oxidase, encoded by fig|266.10.peg.3551 and fig|266.10.peg.3552 and fig|266.10.peg.3550.
- H2O + NAD + Glyoxalate <=> NADH + 2 H+ + Oxalate in the cytosol_0. aldehyde dehydrogenase (glyoxylate, NAD), encoded by fig|266.10.peg.3341 or fig|266.10.peg.5146 or fig|266.10.peg.2948 or fig|266.10.peg.3490 or fig|266.10.peg.3311 or fig|266.10.peg.157 or fig|266.10.peg.4902 or fig|266.10.peg.3242 or fig|266.10.peg.3106 or fig|266.10.peg.1162 or fig|266.10.peg.1645 or fig|266.10.peg.1969 or fig|266.10.peg.4766 or fig|266.10.peg.4578.
- Glycolate + Ubiquinone-8 <=> Glyoxalate + Ubiquinol-8 in the cytosol_0. Glycolate oxidase, encoded by fig|266.10.peg.3551 and fig|266.10.peg.3550 and fig|266.10.peg.3552.
- 2-Demethylmenaquinone 8 + S-Adenosyl-L-methionine => H+ + Menaquinone 8 + S-Adenosyl-homocysteine in the cytosol_0. S-adenosylmethione:2-demethylmenaquinone methyltransferase, encoded by unknown gene.
- S-Adenosyl-L-methionine + Calmodulin L-lysine <=> S-Adenosyl-homocysteine + H+ + Calmodulin N6-methyl-L-lysine in the cytosol_0. S-Adenosyl-L-methionine:calmodulin-L-lysine N6-methyltransferase (EC 2.1.1.60), encoded by fig|266.10.peg.2291.
- H+ + S-Adenosyl-homocysteine + Menaquinone 7 => 2dmmq7 + S-Adenosyl-L-methionine in the cytosol_0. S-adenosylmethione:2-demthylmenaquinone methyltransferase (menaquinone 7), encoded by unknown gene.
- S-Adenosyl-L-methionine + S + Dethiobiotin => L-Methionine + H+ + BIOT + 5'-Deoxyadenosine in the cytosol_0. Biotin synthase (EC 2.8.1.6), encoded by fig|266.10.peg.1807 or fig|266.10.peg.3759.
- NADH + H+ + d-biotin d-sulfoxide <=> H2O + NAD + BIOT in the cytosol_0. Biotin sulfoxide reductase, encoded by fig|266.10.peg.3477.
- S-Adenosyl-L-methionine + Tetrahydropteroyltri-L-glutamate => S-Adenosyl-homocysteine + H+ + 5-Methyltetrahydropteroyltri-L-glutamate in the cytosol_0. Methyltransferase (EC 2.1.1.-), encoded by fig|266.10.peg.1885.
- NADH + PPi + 2dmmq7 + H+ + CO2 => NAD + all-trans-Heptaprenyl diphosphate + 1-4-Dihydroxy-2-naphthoate in the cytosol_0. 1 4 dihydroxy 2 naphthoate octaprenyltransferase, encoded by unknown gene.
- Isopentenyldiphosphate + all-trans-Heptaprenyl diphosphate => PPi + H+ + Farnesylfarnesylgeraniol in the cytosol_0. rxn12008 (EC 2.5.1.-), encoded by unknown gene.
- L-Lactate + Menaquinone 8 => Pyruvate + Menaquinol 8 in the cytosol_0. L-Lactate dehydrogenase (menaquinone) (EC 1.1.2.3), encoded by fig|266.10.peg.702 or fig|266.10.peg.685 or fig|266.10.peg.4847 or fig|266.10.peg.1044.
- TPP + ALCTT <=> Pyruvate + 2-Hydroxyethyl-ThPP in the cytosol_0. 2-Acetolactate pyruvate-lyase (carboxylating) (EC 2.2.1.6), encoded by (fig|266.10.peg.4944 and fig|266.10.peg.4943) or fig|266.10.peg.2836.
- 2-Oxobutyrate + 2-Hydroxyethyl-ThPP <=> TPP + 2-Aceto-2-hydroxybutanoate in the cytosol_0. (S)-2-Aceto-2-hydroxybutanoate pyruvate-lyase (carboxylating) (EC 2.2.1.6), encoded by (fig|266.10.peg.4943 and fig|266.10.peg.4944) or fig|266.10.peg.2836.
- Glycolate + Menaquinone 8 => Glyoxalate + Menaquinol 8 in the cytosol_0. Glycolate oxidase, encoded by fig|266.10.peg.3550 and fig|266.10.peg.3552 and fig|266.10.peg.3551.
- Glycerol-3-phosphate + CDP-1,2-dioctadecanoylglycerol <=> CMP + Phosphatidylglycerophosphate dioctadecanoyl in the cytosol_0. Phosphatidylglycerol synthase (n-C18:0) (EC 2.7.8.5), encoded by fig|266.10.peg.5122.
- H2O + Phosphatidylglycerophosphate dioctadecanoyl => Phosphate + H+ + Phosphatidylglycerol dioctadecanoyl in the cytosol_0. phosphatidylglycerol phosphate phosphatase (n-C18:0) (EC 3.1.3.27), encoded by fig|266.10.peg.2860.
- 2 Phosphatidylglycerol dioctadecanoyl => Glycerol + Stearoylcardiolipin (B. subtilis) in the cytosol_0. stearoyl-cardiolipin synthase, encoded by unknown gene.
- H2O + 2-hexadecanoyl-sn-glycerol 3-phosphate <=> 2 H+ + Glycerol-3-phosphate + Palmitate in the cytosol_0. Lysophospholipase L2 (2-acylglycerophosphotidate, n-C16:0) (EC 3.1.1.5), encoded by fig|266.10.peg.1517.
- Glycerol-3-phosphate + CDP-1,2-ditetradec-7-enoylglycerol <=> CMP + Phosphatidylglycerophosphate ditetradec-7-enoyl in the cytosol_0. Phosphatidylglycerol synthase (n-C14:1) (EC 2.7.8.5), encoded by fig|266.10.peg.5122.
- H2O + Phosphatidylglycerophosphate ditetradec-7-enoyl => Phosphate + H+ + Phosphatidylglycerol ditetradec-7-enoyl in the cytosol_0. phosphatidylglycerol phosphate phosphatase (n-C14:1) (EC 3.1.3.27), encoded by fig|266.10.peg.2860.
- H2O + 2-tetradecanoyl-sn-glycerol 3-phosphate <=> 2 H+ + Glycerol-3-phosphate + Myristic acid in the cytosol_0. Lysophospholipase L2 (2-acylglycerophosphotidate, n-C14:0) (EC 3.1.1.5), encoded by fig|266.10.peg.1517.
- Glycerol-3-phosphate + CDP-1,2-ditetradecanoylglycerol <=> CMP + Phosphatidylglycerophosphate ditetradecanoyl in the cytosol_0. Phosphatidylglycerol synthase (n-C14:0) (EC 2.7.8.5), encoded by fig|266.10.peg.5122.
- H2O + Phosphatidylglycerophosphate ditetradecanoyl => Phosphate + H+ + Phosphatidylglycerol ditetradecanoyl in the cytosol_0. phosphatidylglycerol phosphate phosphatase (n-C14:0) (EC 3.1.3.27), encoded by fig|266.10.peg.2860.
- H2O + 1-hexadec-9-enoyl-sn-glycerol 3-phosphate <=> 2 H+ + Glycerol-3-phosphate + hexadecenoate in the cytosol_0. Lysophospholipase L1 (2-acylglycerophosphotidate, n-C16:1) (periplasm) (EC 3.1.1.5), encoded by fig|266.10.peg.1517.
- Glycerol-3-phosphate + CDP-1,2-diisotetradecanoylglycerol <=> CMP + Diisotetradecanoylphosphatidylglycerophosphate in the cytosol_0. isotetradecanoyl-CDPdiacylglycerol:sn-glycerol-3-phosphate 3-phosphatidyltransferase (EC 2.7.8.5), encoded by fig|266.10.peg.5122.
- H2O + Diisotetradecanoylphosphatidylglycerophosphate => Phosphate + H+ + Diisotetradecanoylphosphatidylglycerol in the cytosol_0. isotetradecanoyl-Phosphatidylglycerophosphate phosphohydrolase (EC 3.1.3.27), encoded by fig|266.10.peg.2860.
- H2O + 1-tetradecanoyl-sn-glycerol 3-phosphate <=> H+ + Glycerol-3-phosphate + Myristic acid in the cytosol_0. Lysophospholipase L1 (2-acylglycerophosphotidate, n-C14:0) (periplasm) (EC 3.1.1.5), encoded by fig|266.10.peg.1517.
- Glycerol-3-phosphate + CDP-1,2-didodecanoylglycerol <=> CMP + Phosphatidylglycerophosphate didodecanoyl in the cytosol_0. Phosphatidylglycerol synthase (n-C12:0) (EC 2.7.8.5), encoded by fig|266.10.peg.5122.
- H2O + Phosphatidylglycerophosphate didodecanoyl => Phosphate + H+ + Phosphatidylglycerol didodecanoyl in the cytosol_0. phosphatidylglycerol phosphate phosphatase (n-C14:0) (EC 3.1.3.27), encoded by fig|266.10.peg.2860.
- Glycerol-3-phosphate + CDP-1,2-dihexadec-9-enoylglycerol <=> CMP + Phosphatidylglycerophosphate dihexadec-9-enoyl in the cytosol_0. Phosphatidylglycerol synthase (n-C16:1) (EC 2.7.8.5), encoded by fig|266.10.peg.5122.
- H2O + Phosphatidylglycerophosphate dihexadec-9-enoyl => Phosphate + H+ + Phosphatidylglycerol dihexadec-9-enoyl in the cytosol_0. phosphatidylglycerol phosphate phosphatase (n-C16:1) (EC 3.1.3.27), encoded by fig|266.10.peg.2860.
- H2O + 2-Acyl-sn-glycero-3-phosphoethanolamine tetradecanoyl <=> H+ + Glycerophosphoethanolamine + Myristic acid in the cytosol_0. Lysophospholipase L2 (2-acylglycerophosphoethanolamine, n-C14:0) (EC 3.1.1.5), encoded by fig|266.10.peg.1517.
- H2O + 2-Acyl-sn-glycero-3-phosphoethanolamine octadec-11-enoyl <=> H+ + Glycerophosphoethanolamine + octadecenoate in the cytosol_0. Lysophospholipase L2 (2-acylglycerophosphoethanolamine, n-C18:1) (EC 3.1.1.5), encoded by fig|266.10.peg.1517.
- H2O + 2-Acyl-sn-glycero-3-phosphoethanolamine (n-C18:0) <=> H+ + Glycerophosphoethanolamine + ocdca in the cytosol_0. Lysophospholipase L2 (2-acylglycerophosphoethanolamine, n-C18:0) (EC 3.1.1.5), encoded by fig|266.10.peg.1517.
- H2O + 1-Acyl-sn-glycero-3-phosphoethanolamine tetradecanoyl <=> H+ + Glycerophosphoethanolamine + Myristic acid in the cytosol_0. Lysophospholipase L1 (2-acylglycerophosphoethanolamine, n-C14:0) (periplasm) (EC 3.1.1.5), encoded by fig|266.10.peg.1517.
- H2O + 1-Acyl-sn-glycero-3-phosphoethanolamine dodecanoyl <=> H+ + Glycerophosphoethanolamine + ddca in the cytosol_0. Lysophospholipase L1 (2-acylglycerophosphoethanolamine, n-C12:0) (periplasm) (EC 3.1.1.5), encoded by fig|266.10.peg.1517.
- H2O + 1-Acyl-sn-glycero-3-phosphoethanolamine hexadecanoyl <=> H+ + Palmitate + Glycerophosphoethanolamine in the cytosol_0. Lysophospholipase L1 (2-acylglycerophosphoethanolamine, n-C16:0) (periplasm) (EC 3.1.1.5), encoded by fig|266.10.peg.1517.
- H2O + 1-Acyl-sn-glycero-3-phosphoglycerol hexadecanoyl <=> H+ + Palmitate + Glycerophosphoglycerol in the cytosol_0. Lysophospholipase L1 (2-acylglycerophosphoglycerol, n-C16:0) (periplasm) (EC 3.1.1.5), encoded by fig|266.10.peg.1517.
- H2O + 2-Acyl-sn-glycero-3-phosphoglycerol hexadecanoyl <=> H+ + Palmitate + Glycerophosphoglycerol in the cytosol_0. Lysophospholipase L2 (2-acylglycerophosphoglycerol, n-C16:0) (EC 3.1.1.5), encoded by fig|266.10.peg.1517.
- H2O + Glycerophosphoglycerol => H+ + Glycerol-3-phosphate + Glycerol in the cytosol_0. Glycerophosphodiester phosphodiesterase (Glycerophosphoglycerol) (EC 3.1.4.46), encoded by fig|266.10.peg.2497 or fig|266.10.peg.4764.
- H2O + 1-Acyl-sn-glycero-3-phosphoglycerol hexadec-9-enoyl <=> H+ + Glycerophosphoglycerol + hexadecenoate in the cytosol_0. Lysophospholipase L1 (2-acylglycerophosphoglycerol, n-C16:1) (periplasm) (EC 3.1.1.5), encoded by fig|266.10.peg.1517.
- H2O + 2-Acyl-sn-glycero-3-phosphoglycerol dodecanoyl <=> H+ + ddca + Glycerophosphoglycerol in the cytosol_0. Lysophospholipase L2 (2-acylglycerophosphoglycerol, n-C12:0) (EC 3.1.1.5), encoded by fig|266.10.peg.1517.
- H2O + 1-Acyl-sn-glycero-3-phosphoglycerol dodecanoyl <=> H+ + ddca + Glycerophosphoglycerol in the cytosol_0. Lysophospholipase L1 (2-acylglycerophosphoglycerol, n-C12:0) (periplasm) (EC 3.1.1.5), encoded by fig|266.10.peg.1517.
- H2O + 1-Acyl-sn-glycero-3-phosphoglycerol octadecanoyl <=> H+ + ocdca + Glycerophosphoglycerol in the cytosol_0. Lysophospholipase L1 (2-acylglycerophosphoglycerol, n-C18:0) (periplasm) (EC 3.1.1.5), encoded by fig|266.10.peg.1517.
- H2O + 2-Acyl-sn-glycero-3-phosphoglycerol octadecanoyl <=> H+ + ocdca + Glycerophosphoglycerol in the cytosol_0. Lysophospholipase L2 (2-acylglycerophosphoglycerol, n-C18:0) (EC 3.1.1.5), encoded by fig|266.10.peg.1517.
- 2 H+ + 1-octadecanoyl-sn-glycerol 3-phosphate + ocdca => 1,2-dioctadecanoyl-sn-glycerol 3-phosphate + H2O in the cytosol_0. Phospholipase A2 (phosphatidate, n-C18:0) (periplasm) (EC 3.1.1.4), encoded by unknown gene.
- CTP + 1,2-dioctadecanoyl-sn-glycerol 3-phosphate <=> PPi + H+ + CDP-1,2-dioctadecanoylglycerol in the cytosol_0. CDP-diacylglycerol synthetase (n-C18:0) (EC 2.7.7.41), encoded by fig|266.10.peg.2071 or fig|266.10.peg.3778.
- L-Serine + CDP-1,2-dioctadecanoylglycerol => CMP + 2 H+ + phosphatidylserine dioctadecanoyl in the cytosol_0. Phosphatidylserine syntase (n-C18:0) (EC 2.7.8.8), encoded by fig|266.10.peg.4829.
- 2 H+ + phosphatidylserine dioctadecanoyl <=> CO2 + phosphatidylethanolamine dioctadecanoyl in the cytosol_0. Phosphatidylserine decarboxylase (n-C18:0) (EC 4.1.1.65), encoded by fig|266.10.peg.4828.
- H2O + 1-Acyl-sn-glycero-3-phosphoglycerol tetradec-7-enoyl <=> H+ + Glycerophosphoglycerol + tetradecenoate in the cytosol_0. Lysophospholipase L1 (2-acylglycerophosphoglycerol, n-C14:1) (periplasm) (EC 3.1.1.5), encoded by fig|266.10.peg.1517.
- H2O + 2-Acyl-sn-glycero-3-phosphoglycerol tetradecanoyl <=> H+ + Glycerophosphoglycerol + Myristic acid in the cytosol_0. Lysophospholipase L2 (2-acylglycerophosphoglycerol, n-C14:0) (EC 3.1.1.5), encoded by fig|266.10.peg.1517.
- H2O + 2-Acyl-sn-glycero-3-phosphoglycerol octadec-11-enoyl <=> H+ + Glycerophosphoglycerol + octadecenoate in the cytosol_0. Lysophospholipase L2 (2-acylglycerophosphoglycerol, n-C18:1) (EC 3.1.1.5), encoded by fig|266.10.peg.1517.
- H2O + 1-Acyl-sn-glycero-3-phosphoglycerol tetradecanoyl <=> H+ + Glycerophosphoglycerol + Myristic acid in the cytosol_0. Lysophospholipase L1 (2-acylglycerophosphoglycerol, n-C14:0) (periplasm) (EC 3.1.1.5), encoded by fig|266.10.peg.1517.
- H2O + 1-Acyl-sn-glycero-3-phosphoglycerol octadec-11-enoyl <=> H+ + Glycerophosphoglycerol + octadecenoate in the cytosol_0. Lysophospholipase L1 (2-acylglycerophosphoglycerol, n-C18:1) (periplasm) (EC 3.1.1.5), encoded by fig|266.10.peg.1517.
- H2O + 2-Acyl-sn-glycero-3-phosphoglycerol hexadec-9-enoyl <=> H+ + Glycerophosphoglycerol + hexadecenoate in the cytosol_0. Lysophospholipase L2 (2-acylglycerophosphoglycerol, n-C16:1) (EC 3.1.1.5), encoded by fig|266.10.peg.1517.
- ATP + CoA + hexadecenoate => PPi + AMP + Hexadecenoyl-CoA in the cytosol_0. fatty-acid--CoA ligase (hexadecenoate), peroxisomal, encoded by fig|266.10.peg.2644 or fig|266.10.peg.4012 or fig|266.10.peg.4696 or fig|266.10.peg.4579 or fig|266.10.peg.2720 or fig|266.10.peg.3240 or fig|266.10.peg.4628 or fig|266.10.peg.4075 or fig|266.10.peg.3144.
- H2O + 2-Acyl-sn-glycero-3-phosphoethanolamine hexadec-9-enoyl <=> H+ + Glycerophosphoethanolamine + hexadecenoate in the cytosol_0. Lysophospholipase L2 (2-acylglycerophosphoethanolamine, n-C16:1) (EC 3.1.1.5), encoded by fig|266.10.peg.1517.
- H2O + 1-Acyl-sn-glycero-3-phosphoethanolamine tetradec-7-enoyl <=> H+ + Glycerophosphoethanolamine + tetradecenoate in the cytosol_0. Lysophospholipase L1 (2-acylglycerophosphoethanolamine, n-C14:1) (periplasm) (EC 3.1.1.5), encoded by fig|266.10.peg.1517.
- ATP + CoA + octadecenoate => PPi + AMP + Octadecenoyl-CoA in the cytosol_0. fatty-acid--CoA ligase (octadecenoate), encoded by fig|266.10.peg.2720 or fig|266.10.peg.2644 or fig|266.10.peg.4579 or fig|266.10.peg.4012 or fig|266.10.peg.4696 or fig|266.10.peg.4075 or fig|266.10.peg.3144 or fig|266.10.peg.4628 or fig|266.10.peg.3240.
- N-Acyl-D-mannosamine 6-phosphate <=> N-Acyl-D-glucosamine 6-phosphate in the cytosol_0. N-Acyl-D-glucosamine 6-phosphate 2-epimerase (EC 5.1.3.9), encoded by fig|266.10.peg.1010.
- N-Acyl-D-glucosamine <=> N-Acyl-D-mannosamine in the cytosol_0. N-Acyl-D-glucosamine 2-epimerase (EC 5.1.3.8), encoded by fig|266.10.peg.4228.
- FADH2 + Ubiquinone-8 => FAD + H+ + Ubiquinol-8 in the cytosol_0. succinate dehyrdogenase, encoded by ((fig|266.10.peg.4114 or fig|266.10.peg.5209) and fig|266.10.peg.4111) or fig|266.10.peg.5208 or fig|266.10.peg.4109 or fig|266.10.peg.4110.
- CTP + 1,2-diisohexadecanoyl-sn-glycerol 3-phosphate <=> PPi + H+ + CDP-1,2-diisohexadecanoylglycerol in the cytosol_0. isohexadecanoyl-phosphatidate cytidylyltransferase (EC 2.7.7.41), encoded by fig|266.10.peg.2071 or fig|266.10.peg.3778.
- L-Serine + CDP-1,2-diisohexadecanoylglycerol => CMP + 2 H+ + Diisohexadecanoylphosphatidylserine in the cytosol_0. isohexadecanoyl-CDPdiacylglycerol-serine O-phosphatidyltransferase (EC 2.7.8.8), encoded by fig|266.10.peg.4829.
- 2 H+ + Diisohexadecanoylphosphatidylserine <=> CO2 + Diisohexadecanoylphosphatidylethanolamine in the cytosol_0. isohexadecanoyl-phosphatidylserine decarboxylase (EC 4.1.1.65), encoded by fig|266.10.peg.4828.
- CMP-N-acetylneuraminate + GT1a <=> CMP + H+ + GQ1 in the cytosol_0. rxn03463 (EC 2.4.99.8), encoded by fig|266.10.peg.1348.
- ATP + Nucleoside phosphate <=> ADP + NDP in the cytosol_0. ATP:nucleoside-phosphate phosphotransferase (EC 2.7.4.4), encoded by fig|266.10.peg.2007.
- L-Serine + Homocysteine <=> H2O + Cystathionine in the cytosol_0. L-Serine hydro-lyase (adding homocysteine) (EC 4.2.1.22), encoded by fig|266.10.peg.1931 or fig|266.10.peg.1931.
- ATP + Formate + Dihydrofolate <=> ADP + Phosphate + 10-Formyldihydrofolate in the cytosol_0. Formate:dihydrofolate ligase (ADP-forming) (EC 6.3.4.17), encoded by fig|266.10.peg.927.
- CTP + 1,2-ditetradec-7-enoyl-sn-glycerol 3-phosphate <=> PPi + H+ + CDP-1,2-ditetradec-7-enoylglycerol in the cytosol_0. CDP-diacylglycerol synthetase (n-C14:1) (EC 2.7.7.41), encoded by fig|266.10.peg.3778 or fig|266.10.peg.2071.
- L-Serine + CDP-1,2-ditetradec-7-enoylglycerol => CMP + 2 H+ + phosphatidylserine ditetradec-7-enoyl in the cytosol_0. Phosphatidylserine syntase (n-C14:1) (EC 2.7.8.8), encoded by fig|266.10.peg.4829.
- 2 H+ + phosphatidylserine ditetradec-7-enoyl <=> CO2 + phosphatidylethanolamine ditetradec-7-enoyl in the cytosol_0. Phosphatidylserine decarboxylase (n-C14:1) (EC 4.1.1.65), encoded by fig|266.10.peg.4828.
- 2 NADH + 2 H+ + 4-Nitroquinoline 1-oxide <=> H2O + 2 NAD + 4-Hydroxyaminoquinoline N-oxide in the cytosol_0. NADH:4-nitroquinoline-N-oxide oxidoreductase (EC 1.7.1.9), encoded by fig|266.10.peg.3467.
- 2 NADPH + 2 H+ + 4-Nitroquinoline 1-oxide <=> H2O + 2 NADP + 4-Hydroxyaminoquinoline N-oxide in the cytosol_0. NADPH:4-nitroquinoline-N-oxide oxidoreductase (EC 1.7.1.9), encoded by fig|266.10.peg.3467.
- CMP-N-acetylneuraminate + GD1a <=> CMP + H+ + GT1b in the cytosol_0. rxn03185 (EC 2.4.99.8), encoded by fig|266.10.peg.1348.
- NAD + (R)-Mandelate <=> NADH + H+ + Benzoylformate in the cytosol_0. rxn02687 (EC 1.1.1.379, 1.2.1.-), encoded by fig|266.10.peg.2539.
- NADH + 2 H+ + Riboflavin <=> NAD + Reduced riboflavin in the cytosol_0. reduced riboflavin NAD plus oxidoreductase (EC 1.5.1.30, 1.5.1.41), encoded by fig|266.10.peg.102 or fig|266.10.peg.3275 or fig|266.10.peg.2264 or fig|266.10.peg.4615.
- NAD + TTP <=> NADP + H+ + dTDP in the cytosol_0. NAD kinase (dTTP) (EC 2.7.1.23), encoded by fig|266.10.peg.4418.
- H2O + gly-pro-L => Glycine + L-Proline in the cytosol_0. methionyl aminopeptidase, encoded by fig|266.10.peg.1175 or fig|266.10.peg.3290 or fig|266.10.peg.5311 or fig|266.10.peg.858 or fig|266.10.peg.3520 or fig|266.10.peg.2137 or fig|266.10.peg.2468.
- ATP + CoA + fa4 => PPi + AMP + fa4coa in the cytosol_0. FACOAL150(anteiso) (EC 6.2.1.3), encoded by fig|266.10.peg.4696 or fig|266.10.peg.4579 or fig|266.10.peg.4012 or fig|266.10.peg.2644 or fig|266.10.peg.2720 or fig|266.10.peg.3240 or fig|266.10.peg.4628 or fig|266.10.peg.4075 or fig|266.10.peg.3144.
- CTP + 1,2-diisotetradecanoyl-sn-glycerol 3-phosphate <=> PPi + H+ + CDP-1,2-diisotetradecanoylglycerol in the cytosol_0. isotetradecanoyl-phosphatidate cytidylyltransferase (EC 2.7.7.41), encoded by fig|266.10.peg.3778 or fig|266.10.peg.2071.
- L-Serine + CDP-1,2-diisotetradecanoylglycerol => CMP + 2 H+ + Diisotetradecanoylphosphatidylserine in the cytosol_0. isotetradecanoyl-CDPdiacylglycerol-serine O-phosphatidyltransferase (EC 2.7.8.8), encoded by fig|266.10.peg.4829.
- 2 H+ + Diisotetradecanoylphosphatidylserine <=> CO2 + Diisotetradecanoylphosphatidylethanolamine in the cytosol_0. isotetradecanoyl-phosphatidylserine decarboxylase (EC 4.1.1.65), encoded by fig|266.10.peg.4828.
- L-Lactate + Ubiquinone-8 => Pyruvate + Ubiquinol-8 in the cytosol_0. lactate oxidation (EC 1.1.2.3), encoded by fig|266.10.peg.1044 or fig|266.10.peg.4847 or fig|266.10.peg.685 or fig|266.10.peg.702.
- H2O + H+ + Biuret <=> CO2 + NH3 + Urea in the cytosol_0. Biuret amidohydrolase (EC 3.5.1.84), encoded by fig|266.10.peg.4191 or fig|266.10.peg.4193 or fig|266.10.peg.4192.
- Urea + Agmatine <=> H2O + 1,4-Diguanidinobutane in the cytosol_0. 1 4 diguanidinobutane amidinohydrolase (EC 3.5.3.20), encoded by fig|266.10.peg.1612 or fig|266.10.peg.4465 or fig|266.10.peg.3905 or fig|266.10.peg.4097.
- D-Ribose <=> D-Ribulose in the cytosol_0. D ribose aldose ketose isomerase (EC 5.3.1.20), encoded by fig|266.10.peg.3839.
- NADH + H+ + 14-methyl-trans-pentadec-2-enoyl-ACP => NAD + 14-methyl-pentadecanoyl-ACP in the cytosol_0. 14-methyl-trans-pentadec-2-enoyl-ACP:NAD+ oxidoreductase (A-specific) (EC 1.3.1.0), encoded by fig|266.10.peg.3950 or fig|266.10.peg.813.
- ATP + NH3 + Undecaprenyl-diphospho-N-acetylmuramoyl-(N-acetylglucosamine)-L-alanyl-D-glutamyl-L-lysyl-D-alanyl-D-alanine => ADP + Phosphate + H+ + Undecaprenyl-diphospho-N-acetylmuramoyl-(N-acetylglucosamine)-L-alanyl-D-glutaminyl-L-lysyl-D-alanyl-D-alanine in the cytosol_0. Undecaprenyl-diphospho-N-acetylmuramoyl-(N-acetylglucosamine)- (EC 6.3.1.2), encoded by fig|266.10.peg.3618.
- NADH + H+ + 10-methyl-trans-undec-2-enoyl-ACP => NAD + 10-methyl-undecanoyl-ACP in the cytosol_0. 10-methyl-trans-undec-2-enoyl-ACP:NAD+ oxidoreductase (A-specific) (EC 1.3.1.0), encoded by fig|266.10.peg.813 or fig|266.10.peg.3950.
- NADH + H+ + 6-methyl-trans-hept-2-enoyl-ACP => NAD + 6-methyl-heptanoyl-ACP in the cytosol_0. 6-methyl-trans-hept-2-enoyl-ACP:NAD+ oxidoreductase (A-specific) (EC 1.3.1.0), encoded by fig|266.10.peg.813 or fig|266.10.peg.3950.
- H+ + dATP + GMP <=> GDP + dADP in the cytosol_0. guanylate kinase (GMP:dATP), encoded by fig|266.10.peg.2007.
- NAD + 5beta-Cholestane-3alpha,7alpha,26-triol <=> NADH + H+ + 3alpha,7alpha-Dihydroxy-5beta-cholestan-26-al in the cytosol_0. rxn03282 (EC 1.1.1.1), encoded by fig|266.10.peg.2967 or fig|266.10.peg.3019 or fig|266.10.peg.158 or fig|266.10.peg.3258 or fig|266.10.peg.5147.